Cardiolipin Biosynthesis CL(15:0/19:0/21:0/24:0) (SMP0662572)

Organism: Rattus norvegicus
Category: Metabolite Pathway / Metabolic
Propagated by homology from SMP0222056

Description
Cardiolipin (CL) is an important component of the inner mitochondrial membrane where it constitutes about 20% of the total lipid composition. It is essential for the optimal function of numerous enzymes that are involved in mitochondrial energy metabolism (Wikipedia). Cardiolipin biosynthesis occurs mainly in the mitochondria, but there also exists an alternative synthesis route for CDP-diacylglycerol that takes place in the endoplasmic reticulum. This second route may supplement this pathway. All membrane-localized enzymes are coloured dark green in the image. First, dihydroxyacetone phosphate (or glycerone phosphate) from glycolysis is used by the cytosolic enzyme glycerol-3-phosphate dehydrogenase [NAD(+)] to synthesize sn-glycerol 3-phosphate. Second, the mitochondrial outer membrane enzyme glycerol-3-phosphate acyltransferase esterifies an acyl-group to the sn-1 position of sn-glycerol 3-phosphate to form 1-acyl-sn-glycerol 3-phosphate (lysophosphatidic acid or LPA). Third, the enzyme 1-acyl-sn-glycerol-3-phosphate acyltransferase converts LPA into phosphatidic acid (PA or 1,2-diacyl-sn-glycerol 3-phosphate) by esterifying an acyl-group to the sn-2 position of the glycerol backbone. PA is then transferred to the inner mitochondrial membrane to continue cardiolipin synthesis. Fourth, magnesium-dependent phosphatidate cytidylyltransferase catalyzes the conversion of PA into CDP-diacylglycerol. Fifth, CDP-diacylglycerol--glycerol-3-phosphate 3-phosphatidyltransferase synthesizes phosphatidylglycerophosphate (PGP). Sixth, phosphatidylglycerophosphatase and protein-tyrosine phosphatase dephosphorylates PGP to form phosphatidylglycerol (PG). Last, cardiolipin synthase catalyzes the synthesis of cardiolipin by transferring a phosphatidyl group from a second CDP-diacylglycerol to PG. It requires a divalent metal cation cofactor.

References
PMID 15057822, PMID 22673903, PMID 15489334, PMID 15632090